AGORA2 Salmonella enterica subsp enterica serovar Enteritidis str LA5: Glutathione metabolism
Organism: Salmonella enterica subsp enterica serovar Enteritidis str LA5
13 reactions and 24 genes.

- L-cysteinylglycine + H2O => L-cysteine + Glycine in the cytosol. Alanyl Aminopeptidase (Cys-Gly) (EC 3.4.11.1, 3.4.11.2, 3.4.11.23, 3.4.13.-, 3.4.13.18), encoded by (SELA5_RS18860 or WP_001018214.1) or SELA5_RS13515 or SELA5_RS19595 or SELA5_RS09545 or SELA5_RS10120 or (WP_000133534.1 or SELA5_RS09170) or (SELA5_RS10120 or SELA5_RS01465). Rhea 28786; KEGG R00899; MetaNetX MNXR95828.
- ATP + L-cysteine + L-glutamate => ADP + gamma-L-Glutamyl-L-cysteine + H+ + phosphate in the cytosol. Gamma-Glutamylcysteine Synthetase (EC 6.3.2.2), encoded by WP_001196907.1 or SELA5_RS07040 or WP_000611821.1. Rhea 13288; KEGG R00894; MetaNetX MNXR100074.
- ATP + gamma-L-Glutamyl-L-cysteine + Glycine => ADP + Reduced glutathione + H+ + phosphate in the cytosol. Glutathione Synthetase (EC 6.3.2.3), encoded by WP_000593248.1 or SELA5_RS13875. Rhea 13560; KEGG R00497; MetaNetX MNXR100450.
- 15(S)-HPETE(1-) + 2 Reduced glutathione <=> Oxidized glutathione + H2O + (15S)-15-Hydroxy-5,8,11-cis-13-trans-eicosatetraenoate in the cytosol. Glutathione: 15-HPETE oxidoreductase, encoded by WP_001181567.1 or SELA5_RS03045.
- 2 Reduced glutathione + NADP+ <=> Oxidized glutathione + H+ + NADPH in the cytosol. glutathione disulfide reductase (EC 1.8.1.7), encoded by SELA5_RS18090. MetaNetX MNXR2826.
- 2 Reduced glutathione + Hydrogen peroxide => Oxidized glutathione + 2 H2O in the cytosol. Glutathione Peroxidase (EC 1.11.1.9), encoded by (WP_001181567.1 or SELA5_RS03045) or (SELA5_RS03045 or WP_001181567.1). MetaNetX MNXR2828.
- (gamma-Glutamylcysteine)n-glycine + Reduced glutathione <=> [Glu(-Cys)]n+1-Gly + Glycine in the cytosol. Glutathione:poly(4-glutamyl-cysteinyl)glycine 4-glutamylcysteinyltransferase, encoded by WP_000805107.1.
- gamma-L-Glutamyl-L-cysteine => 5-oxoprolinate + L-cysteine in the cytosol. (5-L-Glutamyl)-L-Amino-Acid 5-Glutamyltransferase (Cyclizing) (EC 2.3.2.4), encoded by WP_001219167.1. KEGG R02743; MetaNetX MNXR105350.
- 5-oxoprolinate + ATP + 2 H2O => ADP + L-glutamate + H+ + phosphate in the cytosol. 5-Oxoproline Amidohydrolase (ATP-Hydrolysing) (Ir) (EC 3.5.2.9), encoded by WP_000105553.1 or SELA5_RS13785. MetaNetX MNXR33124.
- L-3-Cyanoalanine + L-glutamate + H+ <=> gamma-Glutamyl-beta-cyanoalanine + H2O in the cytosol. (5-Glutamyl)-peptide:amino-acid 5-glutamyltransferase (EC 2.3.2.2), encoded by SELA5_RS17860. MetaNetX MNXR74185.
- L-3-Cyanoalanine + L-glutamate + 2 H+ => gamma-Glutamyl-3-aminopropiononitrile + CO2 + H2O in the cytosol. (5-Glutamyl)-peptide:amino-acid 5-glutamyltransferase (EC 2.3.2.2), encoded by SELA5_RS17860. MetaNetX MNXR79647.
- L-cysteinylglycine + L-glutamate => Reduced glutathione + H2O in the cytosol. Gamma-glutamyltransferase (EC 2.3.2.2), encoded by SELA5_RS17860. MetaNetX MNXR31648.
- N1,N8-Bis(glutathionyl)spermidine + Hydroperoxide <=> H2O + ROH + Trypanothione disulfide in the cytosol. trypanothione:hydroperoxide oxidoreductase, encoded by WP_001068686.1 or WP_000152297.1.